One subsystem of KBase model GCF_001318345.1, a genome-scale metabolic model of Bacteroides cellulosilyticus: 15 reactions and 23 genes.
The model file names no subsystems; reactions are grouped by the subsystem or pathway that their identifiers have in BiGG, VMH, KEGG or MetaCyc, so a group may be only a fragment of its pathway.

1. ATP:oxaloacetate carboxy-lyase (transphosphorylating;phosphoenolpyruvate-forming), EC 4.1.1.49
   ATP + Oxaloacetate => ADP + CO2 + Phosphoenolpyruvate  (cytosol)
   Genes: BcellWH2_RS15430

2. ATP:pyruvate 2-O-phosphotransferase, EC 2.7.1.40
   ATP + Pyruvate <=> ADP + Phosphoenolpyruvate + H+  (cytosol)
   Genes: BcellWH2_RS15145

3. 2-phospho-D-glycerate hydro-lyase (phosphoenolpyruvate-forming), EC 4.2.1.11
   2-Phospho-D-glycerate <=> H2O + Phosphoenolpyruvate  (cytosol)
   Genes: BcellWH2_RS24165 and BcellWH2_RS21135

4. D-Glyceraldehyde-3-phosphate:NAD+ oxidoreductase(phosphorylating), EC 1.2.1.12, 1.2.1.59
   NAD + Phosphate + Glyceraldehyde3-phosphate <=> NADH + H+ + 1,3-Bisphospho-D-glycerate  (cytosol)
   Genes: BcellWH2_RS20420

5. ATP:3-phospho-D-glycerate 1-phosphotransferase, EC 2.7.2.3
   ATP + 3-Phosphoglycerate <=> ADP + 1,3-Bisphospho-D-glycerate  (cytosol)
   Genes: BcellWH2_RS06115

6. D-glyceraldehyde-3-phosphate aldose-ketose-isomerase, EC 5.3.1.1
   Glyceraldehyde3-phosphate <=> Glycerone-phosphate  (cytosol)
   Genes: BcellWH2_RS08485

7. acetyl-CoA:enzyme N6-(dihydrolipoyl)lysine S-acetyltransferase, EC 2.3.1.12
   Acetyl-CoA + Dihydrolipoamide <=> CoA + S-Acetyldihydrolipoamide  (cytosol)
   Genes: BcellWH2_RS17360

8. 2-Phospho-D-glycerate 2,3-phosphomutase, EC 5.4.2.1, 5.4.2.11, 5.4.2.12
   2-Phospho-D-glycerate <=> 3-Phosphoglycerate  (cytosol)
   Genes: BcellWH2_RS25220 or BcellWH2_RS11530

9. Ethanol:NAD+ oxidoreductase, EC 1.1.1.1, 1.1.1.71
   NAD + Ethanol <=> NADH + H+ + Acetaldehyde  (cytosol)
   Genes: BcellWH2_RS24275 and BcellWH2_RS22970

10. pyruvate:thiamin diphosphate acetaldehydetransferase (decarboxylating), EC 1.2.4.1, 2.2.1.6, 4.1.1.1
   Pyruvate + TPP + H+ => CO2 + 2-Hydroxyethyl-ThPP  (cytosol)
   Genes: BcellWH2_RS07470 and BcellWH2_RS07475

11. alpha-D-Glucose 1-phosphate 1,6-phosphomutase, EC 5.4.2.2, 5.4.2.5
   Glucose-1-phosphate <=> D-glucose-6-phosphate  (cytosol)
   Genes: BcellWH2_RS24910

12. alpha-D-Glucose 6-phosphate ketol-isomerase, EC 5.1.3.15, 5.3.1.9
   D-glucose-6-phosphate <=> beta-D-Glucose 6-phosphate  (cytosol)
   Genes: BcellWH2_RS07630

13. beta-D-Glucose 6-phosphate ketol-isomerase, EC 5.3.1.9
   beta-D-Glucose 6-phosphate <=> D-fructose-6-phosphate  (cytosol)
   Genes: BcellWH2_RS07630

14. ATP:beta-D-glucose 6-phosphotransferase, EC 2.7.1.1, 2.7.1.2
   ATP + beta-D-Glucose <=> ADP + H+ + beta-D-Glucose 6-phosphate  (cytosol)
   Genes: BcellWH2_RS09895 and BcellWH2_RS08230 and BcellWH2_RS19750

15. D-glucose 1-epimerase, EC 5.1.3.3
   D-Glucose <=> beta-D-Glucose  (cytosol)
   Genes: BcellWH2_RS14590 and BcellWH2_RS04385 and BcellWH2_RS04440 and BcellWH2_RS08195

Subsystem: Glycolysis / Gluconeogenesis